Benzoate degradation in Methylobacterium extorquens (strain DSM 5838 / DM4)
Subsystem of Path2Models BMID000000140654, a genome-scale metabolic model of Methylobacterium extorquens (strain DSM 5838 / DM4). It holds 8 reactions and 10 genes.
The model assigns no subsystems; reactions are grouped by the KEGG pathway of their KEGG reaction, so a group may be only a fragment of its pathway. Arrows are two-way because the pipeline did not curate directions.

1. Acetyl-CoA:acetyl-CoA C-acetyltransferase (MNXR341_i), EC 2.3.1.16, 2.3.1.9
   CoA + acetoacetyl-CoA(4-) <=> 2 acetyl-CoA(4-)  (intracellular)
   Genes: METD_RS18300 or METD_RS19425
   KEGG R00238

2. acetaldehyde:NAD+ oxidoreductase (CoA-acetylating) (MNXR353_i), EC 1.2.1.10
   H(+) + NADH(2-) + acetyl-CoA(4-) <=> CoA + acetaldehyde + NAD(+)  (intracellular)
   KEGG R00228

3. benzene,NADH:oxygene 1,2-oxidoreductase (MNXR7517_i), EC 1.14.12.3
   H(+) + NADH(2-) + benzene + dioxygen <=> cis-1,2-dihydrobenzene-1,2-diol + NAD(+)  (intracellular)
   Genes: METD_RS04940
   KEGG R03543

4. (S)-3-Hydroxybutanoyl-CoA:NADP+ oxidoreductase (MNXR5688_i), EC 1.1.1.157, 1.1.1.35
   H(+) + acetoacetyl-CoA(4-) + NADPH <=> (S)-3-hydroxybutanoyl-CoA(4-) + NADP(+)  (intracellular)
   Genes: METD_RS09680 or METD_RS18285
   KEGG R01976

5. (S)-3-Hydroxybutanoyl-CoA hydro-lyase (MNXR1863_i), EC 4.2.1.-, 4.2.1.116, 4.2.1.17, 4.2.1.55
   H2O + crotonoyl-CoA(4-) <=> (S)-3-hydroxybutanoyl-CoA(4-)  (intracellular)
   Genes: METD_RS18285 or METD_RS23945 or MetaCyc_GJA1_3953_MONOMER
   KEGG R03026

6. 3-oxoadipate:NADP+ oxidoreductase (MNXR7242_i), EC 1.3.1.32
   H(+) + maleylacetate + NADPH <=> NADP(+) + 3-oxoadipate  (intracellular)
   Genes: MetaCyc_GJA1_4145_MONOMER
   KEGG R02989

7. Glutaconyl-1-CoA carboxy-lyase (MNXR8533_i), EC 1.3.8.6, 4.1.1.70
   H(+) + trans-glutaconyl-CoA <=> CO(2) + crotonoyl-CoA(4-)  (intracellular)
   Genes: MetaCyc_GJA1_148_MONOMER
   KEGG R03028

8. R03966 (MNXR59574_i), EC 5.3.2.-, 5.3.2.6
   (3E)-2-oxohex-3-enedioate <=> (3E)-2-oxohex-3-enedioate  (intracellular)
   Genes: METD_RS20945
   KEGG R03966

Genes: METD_RS18285, METD_RS23945, MetaCyc_GJA1_3953_MONOMER, METD_RS18300, METD_RS19425, METD_RS04940, METD_RS09680, METD_RS20945, MetaCyc_GJA1_4145_MONOMER, MetaCyc_GJA1_148_MONOMER